Metabolic pathways - Salipiger profundus (part 8 of 9)
KEGG pathway tpro01100
Organism: Salipiger profundus (Prokaryotes > Bacteria > Alphaproteobacteria > Salipiger)
Derived from the reference map by orthology, which does not show that the pathway is active here.

[Further reactions]
* Nicotinate D-ribonucleotide <=> Deamino-NAD+. Deamino-NAD+ + H2O <=> AMP + Nicotinate D-ribonucleotide (R03004, EC 3.6.1.22, 3.6.1.9). Catalysed by NAD+ diphosphatase: Ga0080559_TMP2997; nucleoside triphosphate diphosphatase: Ga0080559_TMP4313.
* Nicotinate D-ribonucleotide <=> Nicotinate D-ribonucleoside. Nicotinate D-ribonucleotide + H2O <=> Nicotinate D-ribonucleoside + Orthophosphate (R03346, EC 3.1.3.5). Catalysed by 5'/3'-nucleotidase: Ga0080559_TMP3920; 5'-nucleotidase / UDP-sugar diphosphatase: Ga0080559_TMP1191.
* Nicotinate D-ribonucleoside <=> Nicotinate. Nicotinate D-ribonucleoside + Orthophosphate <=> Nicotinate + alpha-D-Ribose 1-phosphate + H+ (R02295, EC 2.4.2.1). Catalysed by purine-nucleoside phosphorylase: Ga0080559_TMP1110.
* NAD+ <=> NADP+. ATP + NAD+ <=> ADP + NADP+ (R00104, EC 2.7.1.23). Catalysed by NAD+ kinase: Ga0080559_TMP3174.
* NAD+ <=> Nicotinamide. NAD+ + Histone N6-acetyl-L-lysine + H2O <=> Nicotinamide + Histone-L-lysine + O-Acetyl-ADP-ribose + H+ (R10633, EC 2.3.1.286). Catalysed by NAD-dependent protein deacetylase/lipoamidase: Ga0080559_TMP2931.
* NAD+ <=> Nicotinamide. NAD+ + Protein N6-acetyl-L-lysine + H2O <=> Nicotinamide + Protein lysine + O-Acetyl-ADP-ribose + H+ (R10634, EC 2.3.1.286). Catalysed by NAD-dependent protein deacetylase/lipoamidase: Ga0080559_TMP2931.
* NAD+ <=> NADP+. NADPH + NAD+ + H+ <=> NADP+ + NADH + H+ (R13176, EC 7.1.1.1). Catalysed by proton-translocating NAD(P)+ transhydrogenase subunit alpha: Ga0080559_TMP631; proton-translocating NAD(P)+ transhydrogenase subunit beta: Ga0080559_TMP630.
* dGDP <=> dGTP. dGTP + Pyruvate <=> dGDP + Phosphoenolpyruvate (R01858, EC 2.7.1.40). Catalysed by pyruvate kinase: Ga0080559_TMP2596.
* dGDP <=> dGMP. ATP + dGMP <=> ADP + dGDP (R02090, EC 2.7.4.8). Catalysed by guanylate kinase: Ga0080559_TMP4080.
* dCDP <=> dCMP. ATP + dCMP <=> ADP + dCDP (R01665, EC 2.7.4.25). Catalysed by CMP/dCMP kinase: Ga0080559_TMP673.
* 2-(alpha-D-Mannosyl)-3-phosphoglycerate <=> 2-O-(alpha-D-Mannosyl)-D-glycerate. 2-(alpha-D-Mannosyl)-3-phosphoglycerate + H2O <=> 2-O-(alpha-D-Mannosyl)-D-glycerate + Orthophosphate (R05790, EC 3.1.3.70). Catalysed by mannosyl-3-phosphoglycerate phosphatase: Ga0080559_TMP4031.
* L-Alanine <=> Pyruvate. L-Alanine + NAD+ + H2O <=> Pyruvate + Ammonia + NADH + H+ (R00396, EC 1.4.1.1). Catalysed by alanine dehydrogenase: Ga0080559_TMP2702.
* L-Alanine <=> D-Alanine (R00401, EC 5.1.1.1). Catalysed by alanine racemase: Ga0080559_TMP4326.
* Formate <=> CO2. Formate + NAD+ <=> H+ + CO2 + NADH (R00519, EC 1.17.1.9). Catalysed by formate dehydrogenase major subunit: Ga0080559_TMP2145, Ga0080559_TMP2433; formate dehydrogenase iron-sulfur subunit: Ga0080559_TMP2146, Ga0080559_TMP2434; formate dehydrogenase subunit delta: Ga0080559_TMP2431; formate dehydrogenase subunit gamma: Ga0080559_TMP2147, Ga0080559_TMP2435.
* 4-Guanidinobutanamide <=> 4-Guanidinobutanoate. 4-Guanidinobutanamide + H2O <=> 4-Guanidinobutanoate + Ammonia (R03180, EC 3.5.1.4). Catalysed by amidase: Ga0080559_TMP3241, Ga0080559_TMP3587, Ga0080559_TMP3594, Ga0080559_TMP3601.
* 4-Guanidinobutanoate <=> 4-Aminobutanoate. 4-Guanidinobutanoate + H2O <=> 4-Aminobutanoate + Urea (R01990, EC 3.5.3.7). Catalysed by guanidinobutyrase: Ga0080559_TMP3654.
* D-Arginine <=> 5-Guanidino-2-oxopentanoate. D-Arginine + 2-Oxo acid <=> 5-Guanidino-2-oxopentanoate + D-Amino acid (R02924, EC 2.6.1.21). Catalysed by D-alanine transaminase: Ga0080559_TMP1537.
* L-Arginine <=> Octopine. Octopine + H2O + Acceptor <=> L-Arginine + Pyruvate + Reduced acceptor (R12707). Catalysed by octopine oxidase subunit A: Ga0080559_TMP3958; octopine oxidase subunit B: Ga0080559_TMP3956.
* Indole <=> L-Tryptophan. L-Serine + Indole <=> L-Tryptophan + H2O (R00674, EC 4.2.1.20). Catalysed by tryptophan synthase alpha chain: Ga0080559_TMP4351; tryptophan synthase beta chain: Ga0080559_TMP3463.
* 3-Dehydroshikimate <=> Shikimate. Shikimate + PQQ <=> 3-Dehydroshikimate + PQQH2 (R02415, EC 1.1.5.8). Catalysed by quinate dehydrogenase (quinone): Ga0080559_TMP4533.
* Pyridoxal phosphate <=> Pyridoxamine phosphate. Pyridoxamine phosphate + H2O + Oxygen <=> Pyridoxal phosphate + Ammonia + Hydrogen peroxide (R00277, EC 1.4.3.5). Catalysed by pyridoxamine 5'-phosphate oxidase: Ga0080559_TMP4057.
* Pyridoxamine phosphate <=> Pyridoxamine. ATP + Pyridoxamine <=> ADP + Pyridoxamine phosphate (R02493, EC 2.7.1.35). Catalysed by pyridoxine kinase: Ga0080559_TMP4616.
* D-Gluconic acid <=> D-Glucono-1,5-lactone. D-Glucono-1,5-lactone + H2O <=> D-Gluconic acid (R01519, EC 3.1.1.17). Catalysed by gluconolactonase: Ga0080559_TMP4109.
* D-Glucono-1,5-lactone <=> D-Glucose. D-Glucose + Ubiquinone <=> D-Glucono-1,5-lactone + Ubiquinol (R06620, EC 1.1.5.2). Catalysed by quinoprotein glucose dehydrogenase: Ga0080559_TMP1244, Ga0080559_TMP2824, Ga0080559_TMP390.
* 2-Dehydro-3-deoxy-D-gluconate <=> (4S)-4,6-Dihydroxy-2,5-dioxohexanoate. 2-Dehydro-3-deoxy-D-gluconate + NAD+ <=> (4S)-4,6-Dihydroxy-2,5-dioxohexanoate + NADH + H+ (R01542, EC 1.1.1.127). Catalysed by 2-dehydro-3-deoxy-D-gluconate 5-dehydrogenase: Ga0080559_TMP369.
* O-Phospho-L-serine <=> L-Cysteine. O-Phospho-L-serine + Hydrogen sulfide <=> L-Cysteine + Orthophosphate (R07274, EC 2.5.1.47). Catalysed by cysteine synthase: Ga0080559_TMP4272.
* Thiamine <=> 5-(2-Hydroxyethyl)-4-methylthiazole + 4-Amino-5-hydroxymethyl-2-methylpyrimidine. Thiamine + H2O <=> 4-Amino-5-hydroxymethyl-2-methylpyrimidine + 5-(2-Hydroxyethyl)-4-methylthiazole + H+ (R02133, EC 3.5.99.2). Catalysed by thiaminase (transcriptional activator TenA): Ga0080559_TMP3559.
* 4-Amino-5-aminomethyl-2-methylpyrimidine <=> 4-Amino-5-hydroxymethyl-2-methylpyrimidine. 4-Amino-5-aminomethyl-2-methylpyrimidine + H2O <=> 4-Amino-5-hydroxymethyl-2-methylpyrimidine + Ammonia (R09993, EC 3.5.99.2). Catalysed by thiaminase (transcriptional activator TenA): Ga0080559_TMP3559.
* Androstenedione <=> Androsta-1,4-diene-3,17-dione. Androstenedione + Acceptor <=> Androsta-1,4-diene-3,17-dione + Reduced acceptor (R09884, EC 1.3.99.4). Catalysed by 3-oxosteroid 1-dehydrogenase: Ga0080559_TMP3710.
* Thymine <=> Thymidine. Thymidine + Orthophosphate <=> Thymine + 2-Deoxy-D-ribose 1-phosphate (R01570, EC 2.4.2.4). Catalysed by thymidine phosphorylase: Ga0080559_TMP1052.
* Thymidine <=> dTMP. ATP + Thymidine <=> ADP + dTMP (R01567, EC 2.7.1.21). Catalysed by thymidine kinase: Ga0080559_TMP1447.
* dTTP <=> dTMP. dTTP + H2O <=> dTMP + Diphosphate (R11323, EC 3.6.1.9, 3.6.1.-). Catalysed by nucleoside triphosphate diphosphatase: Ga0080559_TMP4313; nucleoside triphosphate pyrophosphatase: Ga0080559_TMP1896, Ga0080559_TMP831.
* Thymidine <=> dTMP. dTMP + H2O <=> Thymidine + Orthophosphate (R01569, EC 3.1.3.5, 3.1.3.89). Catalysed by 5'/3'-nucleotidase: Ga0080559_TMP3920; 5'-nucleotidase: Ga0080559_TMP1960; 5'-nucleotidase / UDP-sugar diphosphatase: Ga0080559_TMP1191.
* 3-Hydroxypimeloyl-CoA <=> 3-Oxopimeloyl-CoA. 3-Hydroxypimeloyl-CoA + NAD+ <=> 3-Oxopimeloyl-CoA + NADH + H+ (R05305, EC 1.1.1.35). Catalysed by 3-hydroxyacyl-CoA dehydrogenase / enoyl-CoA hydratase / 3-hydroxybutyryl-CoA epimerase: Ga0080559_TMP3452; 3-hydroxyacyl-CoA dehydrogenase: Ga0080559_TMP994.
* Biotin <=> Biotinyl-5'-AMP. ATP + Biotin <=> Diphosphate + Biotinyl-5'-AMP (R01074, EC 6.3.4.15). Catalysed by BirA family transcriptional regulator, biotin operon repressor / biotin---[acetyl-CoA-carboxylase] ligase: Ga0080559_TMP4767.
* Biotinyl-5'-AMP <=> Holo-[carboxylase]. Biotinyl-5'-AMP + Apo-[carboxylase] <=> AMP + Holo-[carboxylase] (R05145, EC 6.3.4.15). Catalysed by BirA family transcriptional regulator, biotin operon repressor / biotin---[acetyl-CoA-carboxylase] ligase: Ga0080559_TMP4767.
* (S)-Allantoin <=> (R)(-)-Allantoin (R03925, EC 5.1.99.3). Catalysed by allantoin racemase: Ga0080559_TMP760.
* (S)-Ureidoglycine <=> (S)-Ureidoglycolate. (S)-Ureidoglycine + H2O <=> (S)-Ureidoglycolate + Ammonia (R05554, EC 3.5.3.26). Catalysed by (S)-ureidoglycine aminohydrolase: Ga0080559_TMP2310, Ga0080559_TMP764.
* (S)-Ureidoglycolate <=> Urea. (S)-Ureidoglycolate <=> Glyoxylate + Urea (R00776, EC 4.3.2.3). Catalysed by ureidoglycolate lyase: Ga0080559_TMP2311.
* Urea-1-carboxylate <=> CO2. Urea-1-carboxylate + H2O <=> 2 CO2 + 2 Ammonia (R00005, EC 3.5.1.54). Catalysed by allophanate hydrolase: Ga0080559_TMP452, Ga0080559_TMP462.
* Urea <=> HCO3-. Urea + 2 H2O <=> HCO3- + 2 Ammonia (R13420, EC 3.5.1.5). Catalysed by urease subunit alpha: Ga0080559_TMP3590, Ga0080559_TMP964; urease subunit beta: Ga0080559_TMP968; urease subunit gamma: Ga0080559_TMP970; urease subunit gamma/beta: Ga0080559_TMP3591.
* HCO3- <=> CO2. HCO3- + H+ <=> CO2 + H2O (R10092, EC 4.2.1.1). Catalysed by carbonic anhydrase: Ga0080559_TMP2059; carbonic anhydrase: Ga0080559_TMP4081.
* Maltose <=> D-Glucose. Maltose + H2O <=> 2 D-Glucose (R00028, EC 3.2.1.20). Catalysed by alpha-glucosidase: Ga0080559_TMP3287, Ga0080559_TMP385, Ga0080559_TMP4004.
* Maltose <=> D-Glucose. Amylose + n D-Glucose <=> n Maltose (R05196, EC 2.4.1.25). Catalysed by 4-alpha-glucanotransferase: Ga0080559_TMP3992.
* 4a-Hydroxytetrahydrobiopterin <=> Dihydrobiopterin. 4a-Hydroxytetrahydrobiopterin <=> Dihydrobiopterin + H2O (R04734, EC 4.2.1.96). Catalysed by 4a-hydroxytetrahydrobiopterin dehydratase: Ga0080559_TMP2350.
* Naringenin <=> Naringenin 7-O-beta-D-glucoside. Naringenin 7-O-beta-D-glucoside + H2O <=> Naringenin + beta-D-Glucose (R13081, EC 3.2.1.21). Catalysed by beta-glucosidase: Ga0080559_TMP3999.
* (S)-3-Sulfolactate <=> 3-Sulfopyruvate. (S)-3-Sulfolactate + NAD+ <=> 3-Sulfopyruvate + NADH + H+ (R05693, EC 1.1.1.310). Catalysed by (S)-sulfolactate dehydrogenase: Ga0080559_TMP3623.
* (2R)-3-Sulfolactate <=> 3-Sulfopyruvate. (2R)-3-Sulfolactate + NADP+ <=> 3-Sulfopyruvate + NADPH + H+ (R07137, EC 1.1.1.338). Catalysed by (2R)-3-sulfolactate dehydrogenase (NADP+): Ga0080559_TMP3622.
* (2R)-3-Sulfolactate <=> Pyruvate. (2R)-3-Sulfolactate <=> Pyruvate + HSO3- (R07633, EC 4.4.1.24). Catalysed by (2R)-sulfolactate sulfo-lyase subunit alpha: Ga0080559_TMP3625; (2R)-sulfolactate sulfo-lyase subunit beta: Ga0080559_TMP3624.
* Ectoine <=> 5-Hydroxyectoine. Ectoine + 2-Oxoglutarate + Oxygen <=> 5-Hydroxyectoine + Succinate + CO2 (R08050, EC 1.14.11.55). Catalysed by ectoine hydroxylase: Ga0080559_TMP4044.
* (S)-4-Hydroxymandelonitrile <=> Dhurrin. Dhurrin + H2O <=> (S)-4-Hydroxymandelonitrile + beta-D-Glucose (R10035, EC 3.2.1.21). Catalysed by beta-glucosidase: Ga0080559_TMP3999.
* L-Ribulose 5-phosphate <=> L-Ribulose. ATP + L-Ribulose <=> ADP + L-Ribulose 5-phosphate (R02439, EC 2.7.1.16). Catalysed by L-ribulokinase: Ga0080559_TMP5199.
* Formaldehyde <=> S-(Hydroxymethyl)glutathione. Glutathione + Formaldehyde <=> S-(Hydroxymethyl)glutathione (R06982, EC 4.4.1.22). Catalysed by S-(hydroxymethyl)glutathione synthase: Ga0080559_TMP1801.
* S-(Hydroxymethyl)glutathione <=> S-Formylglutathione. S-(Hydroxymethyl)glutathione + NAD+ <=> S-Formylglutathione + NADH + H+ (R06983, EC 1.1.1.284). Catalysed by S-(hydroxymethyl)glutathione dehydrogenase / alcohol dehydrogenase: Ga0080559_TMP1773.
* S-Formylglutathione <=> Formate. S-Formylglutathione + H2O <=> Formate + Glutathione (R00527, EC 3.1.2.12). Catalysed by S-formylglutathione hydrolase: Ga0080559_TMP1772.
* Methylamine <=> N-Methyl-L-glutamate. Methylamine + L-Glutamate <=> Ammonia + N-Methyl-L-glutamate (R01586, EC 2.1.1.21). Catalysed by methylamine---glutamate N-methyltransferase subunit A: Ga0080559_TMP4883; methylamine---glutamate N-methyltransferase subunit B: Ga0080559_TMP4882; methylamine---glutamate N-methyltransferase subunit C: Ga0080559_TMP4881.
* N-Methyl-L-glutamate <=> Formaldehyde. N-Methyl-L-glutamate + Acceptor + H2O <=> L-Glutamate + Formaldehyde + Reduced acceptor (R00609, EC 1.5.99.5). Catalysed by methylglutamate dehydrogenase subunit A: Ga0080559_TMP4879; methylglutamate dehydrogenase subunit B: Ga0080559_TMP4878; methylglutamate dehydrogenase subunit C: Ga0080559_TMP4877; methylglutamate dehydrogenase subunit D: Ga0080559_TMP4876.
* Trimethylamine N-oxide <=> Dimethylamine. Trimethylamine N-oxide <=> Dimethylamine + Formaldehyde (R02512, EC 4.1.2.32). Catalysed by trimethylamine-oxide aldolase: Ga0080559_TMP4887.
* Trimethylamine <=> Trimethylamine N-oxide. Trimethylamine + NADPH + H+ + Oxygen <=> Trimethylamine N-oxide + NADP+ + H2O (R05623, EC 1.14.13.148). Catalysed by trimethylamine monooxygenase: Ga0080559_TMP4888.
* D-Galacturonate <=> D-Galactaro-1,5-lactone. D-Galacturonate + NAD+ <=> D-Galactaro-1,5-lactone + NADH + H+ (R10841, EC 1.1.1.203). Catalysed by uronate dehydrogenase: Ga0080559_TMP362.
* D-Galactaro-1,5-lactone <=> D-Galactaro-1,4-lactone (R10846, EC 5.4.1.4). Catalysed by D-galactarolactone isomerase: Ga0080559_TMP358.
* D-Galactaro-1,4-lactone <=> 5-Dehydro-4-deoxy-D-glucarate (R10847, EC 5.5.1.27). Catalysed by D-galactarolactone cycloisomerase: Ga0080559_TMP359.
* Molybdoenzyme molybdenum cofactor <=> Guanylyl molybdenum cofactor. Molybdoenzyme molybdenum cofactor + GTP <=> Guanylyl molybdenum cofactor + Diphosphate (R11581, EC 2.7.7.77). Catalysed by molybdenum cofactor guanylyltransferase: Ga0080559_TMP2131.
* Ureidoacrylate <=> Aminoacrylate. Ureidoacrylate + H2O <=> Aminoacrylate + Carbamate (R09980, EC 3.5.1.110). Catalysed by ureidoacrylate peracid hydrolase: Ga0080559_TMP4370.
* 5-Oxoproline <=> L-Glutamate. ATP + 5-Oxoproline + 2 H2O <=> ADP + Orthophosphate + L-Glutamate (R00251, EC 3.5.2.9). Catalysed by 5-oxoprolinase (ATP-hydrolysing) subunit A: Ga0080559_TMP825; 5-oxoprolinase (ATP-hydrolysing) subunit C: Ga0080559_TMP2875, Ga0080559_TMP826.
* Propanoate <=> Propanoyl-CoA. ATP + Propanoate + CoA <=> AMP + Diphosphate + Propanoyl-CoA (R00925, EC 6.2.1.1, 6.2.1.17). Catalysed by acetyl-CoA synthetase: Ga0080559_TMP1011, Ga0080559_TMP4184, Ga0080559_TMP4577, Ga0080559_TMP4797; propionyl-CoA synthetase: Ga0080559_TMP3170.
* Propanoate <=> Propanoyl phosphate. ATP + Propanoate <=> ADP + Propanoyl phosphate (R01353, EC 2.7.2.1). Catalysed by acetate kinase: Ga0080559_TMP3292, Ga0080559_TMP4895.
* D-Tagatose 6-phosphate <=> D-Tagatose 1,6-bisphosphate. D-Tagatose 6-phosphate + ATP <=> D-Tagatose 1,6-bisphosphate + ADP (R03236, EC 2.7.1.11). Catalysed by 6-phosphofructokinase 2: Ga0080559_TMP1810.
* D-Tagatose 6-phosphate <=> D-Tagatose 1,6-bisphosphate. CTP + D-Tagatose 6-phosphate <=> CDP + D-Tagatose 1,6-bisphosphate (R03237, EC 2.7.1.11). Catalysed by 6-phosphofructokinase 2: Ga0080559_TMP1810.
* D-Tagatose 6-phosphate <=> D-Tagatose 1,6-bisphosphate. UTP + D-Tagatose 6-phosphate <=> UDP + D-Tagatose 1,6-bisphosphate (R03238, EC 2.7.1.11). Catalysed by 6-phosphofructokinase 2: Ga0080559_TMP1810.
* D-Tagatose 6-phosphate <=> D-Tagatose 1,6-bisphosphate. ITP + D-Tagatose 6-phosphate <=> IDP + D-Tagatose 1,6-bisphosphate (R03239, EC 2.7.1.11). Catalysed by 6-phosphofructokinase 2: Ga0080559_TMP1810.
* D-Tagatose 6-phosphate <=> D-Fructose 6-phosphate (R11623, EC 5.1.3.40). Catalysed by D-tagatose 6-phosphate 4-epimerase: Ga0080559_TMP5182.
* myo-Inositol 4-phosphate <=> myo-Inositol. myo-Inositol 4-phosphate + H2O <=> myo-Inositol + Orthophosphate (R01186, EC 3.1.3.25). Catalysed by myo-inositol-1(or 4)-monophosphatase: Ga0080559_TMP661, Ga0080559_TMP949.
* Glycerone <=> Glycerone phosphate. Phosphoenolpyruvate + Glycerone <=> Pyruvate + Glycerone phosphate (R01012, EC 2.7.1.121). Catalysed by phosphoenolpyruvate---glycerone phosphotransferase subunit DhaK: Ga0080559_TMP3674, Ga0080559_TMP3676, Ga0080559_TMP429; phosphoenolpyruvate---glycerone phosphotransferase subunit DhaL: Ga0080559_TMP3675, Ga0080559_TMP430.
* 4-Aminobutyraldehyde <=> 4-Aminobutanoate. 4-Aminobutyraldehyde + NADP+ + H2O <=> 4-Aminobutanoate + NADPH + H+ (R01986, EC 1.2.1.3). Catalysed by aldehyde dehydrogenase (NAD+): Ga0080559_TMP1249, Ga0080559_TMP1503, Ga0080559_TMP3177, Ga0080559_TMP3323, Ga0080559_TMP3968, Ga0080559_TMP4188.
* 4-Aminobutyraldehyde <=> 4-Aminobutanoate. 4-Aminobutyraldehyde + NAD+ + H2O <=> 4-Aminobutanoate + NADH + H+ (R02549, EC 1.2.1.3). Catalysed by aldehyde dehydrogenase (NAD+): Ga0080559_TMP1249, Ga0080559_TMP1503, Ga0080559_TMP3177, Ga0080559_TMP3323, Ga0080559_TMP3968, Ga0080559_TMP4188.
* Putrescine <=> 4-Aminobutyraldehyde. Putrescine + Pyruvate <=> 4-Aminobutyraldehyde + L-Alanine (R08714, EC 2.6.1.113). Catalysed by putrescine---pyruvate transaminase: Ga0080559_TMP2089, Ga0080559_TMP2616.
* Carboxyspermidine <=> Spermidine. Carboxyspermidine <=> Spermidine + CO2 (R09081, EC 4.1.1.96). Catalysed by carboxynorspermidine decarboxylase: Ga0080559_TMP1792.
* 3,4-Dihydroxymandelaldehyde <=> 3,4-Dihydroxyphenylethyleneglycol. 3,4-Dihydroxyphenylethyleneglycol + NAD+ <=> 3,4-Dihydroxymandelaldehyde + NADH + H+ (R04880, EC 1.1.1.1). Catalysed by S-(hydroxymethyl)glutathione dehydrogenase / alcohol dehydrogenase: Ga0080559_TMP1773; alcohol dehydrogenase, propanol-preferring: Ga0080559_TMP3888.
* Creatine <=> Sarcosine. Creatine + H2O <=> Sarcosine + Urea (R01566, EC 3.5.3.3). Catalysed by creatinase: Ga0080559_TMP2015.
* Creatinine <=> Creatine. Creatinine + H2O <=> Creatine (R01884, EC 3.5.2.10). Catalysed by creatinine amidohydrolase: Ga0080559_TMP3341.
* Creatinine <=> N-Methylhydantoin. Creatinine + H2O <=> N-Methylhydantoin + Ammonia (R02922, EC 3.5.4.21). Catalysed by cytosine/creatinine deaminase: Ga0080559_TMP2283.
* N-Methylhydantoin <=> N-Carbamoylsarcosine. ATP + N-Methylhydantoin + 2 H2O <=> ADP + Orthophosphate + N-Carbamoylsarcosine (R03187, EC 3.5.2.14). Catalysed by N-methylhydantoinase A: Ga0080559_TMP2244, Ga0080559_TMP3320, Ga0080559_TMP3350, Ga0080559_TMP3386, Ga0080559_TMP3698; N-methylhydantoinase B: Ga0080559_TMP2245, Ga0080559_TMP3319, Ga0080559_TMP3349, Ga0080559_TMP3387, Ga0080559_TMP3697.
* L-Glutamate 5-semialdehyde <=> L-Glutamate. L-Glutamate 5-semialdehyde + NAD+ + H2O <=> L-Glutamate + NADH + H+ (R00245, EC 1.2.1.88). Catalysed by RHH-type transcriptional regulator, proline utilization regulon repressor / proline dehydrogenase / delta 1-pyrroline-5-carboxylate dehydrogenase: Ga0080559_TMP946.
* 3'-Phosphoadenylyl sulfate <=> Adenylyl sulfate. 3'-Phosphoadenylyl sulfate + H2O <=> Adenylyl sulfate + Orthophosphate (R00508, EC 3.1.3.7). Catalysed by 3'(2'), 5'-bisphosphate nucleotidase: Ga0080559_TMP1661.
* Parapyruvate <=> Pyruvate. Parapyruvate <=> 2 Pyruvate (R00008, EC 4.1.3.17). Catalysed by 4-hydroxy-4-methyl-2-oxoglutarate aldolase: Ga0080559_TMP3337.
* D-Tagatose <=> D-Tagatose 6-phosphate. ATP + D-Tagatose <=> ADP + D-Tagatose 6-phosphate (R02927, EC 2.7.1.101). Catalysed by tagatose kinase: Ga0080559_TMP5181.
* sn-Glycerol 3-phosphate <=> Glycerone phosphate. sn-Glycerol 3-phosphate + NAD+ <=> Glycerone phosphate + NADH + H+ (R00842, EC 1.1.1.94). Catalysed by glycerol-3-phosphate dehydrogenase (NAD(P)+): Ga0080559_TMP1970, Ga0080559_TMP4076.
* sn-Glycerol 3-phosphate <=> Glycerone phosphate. sn-Glycerol 3-phosphate + NADP+ <=> Glycerone phosphate + NADPH + H+ (R00844, EC 1.1.1.94). Catalysed by glycerol-3-phosphate dehydrogenase (NAD(P)+): Ga0080559_TMP1970, Ga0080559_TMP4076.
* sn-Glycerol 3-phosphate <=> Glycerol. ATP + Glycerol <=> ADP + sn-Glycerol 3-phosphate (R00847, EC 2.7.1.30). Catalysed by glycerol kinase: Ga0080559_TMP1229, Ga0080559_TMP22, Ga0080559_TMP3327.
* sn-Glycerol 3-phosphate <=> Glycerone phosphate. sn-Glycerol 3-phosphate + FAD <=> Glycerone phosphate + FADH2 (R00848, EC 1.1.5.3). Catalysed by glycerol-3-phosphate dehydrogenase: Ga0080559_TMP1230, Ga0080559_TMP15, Ga0080559_TMP2884, Ga0080559_TMP3325, Ga0080559_TMP873.
* sn-Glycerol 3-phosphate <=> 1-Acyl-sn-glycerol 3-phosphate. Acyl phosphate + sn-Glycerol 3-phosphate <=> 1-Acyl-sn-glycerol 3-phosphate + Orthophosphate (R12241, EC 2.3.1.275). Catalysed by acyl phosphate:glycerol-3-phosphate acyltransferase: Ga0080559_TMP1313.
* 1,2-Diacyl-sn-glycerol <=> 1,2-Diacyl-3-alpha-D-glucosyl-sn-glycerol. UDP-glucose + 1,2-Diacyl-sn-glycerol <=> UDP + 1,2-Diacyl-3-alpha-D-glucosyl-sn-glycerol (R10850, EC 2.4.1.337). Catalysed by 1,2-diacylglycerol 3-alpha-glucosyltransferase: Ga0080559_TMP2821.
* N-Acetyl-D-glucosamine 6-phosphate <=> D-Glucosamine 6-phosphate. N-Acetyl-D-glucosamine 6-phosphate + H2O <=> D-Glucosamine 6-phosphate + Acetate (R02059, EC 3.5.1.25). Catalysed by N-acetylglucosamine-6-phosphate deacetylase: Ga0080559_TMP2841.
* 5-Dehydro-4-deoxy-D-glucuronate <=> (4S)-4,6-Dihydroxy-2,5-dioxohexanoate (R04383, EC 5.3.1.17). Catalysed by 4-deoxy-L-threo-5-hexosulose-uronate ketol-isomerase: Ga0080559_TMP370.
* 4-Deoxy-L-threo-hex-4-enopyranuronate <=> 5-Dehydro-4-deoxy-D-glucuronate (R13196, EC 4.2.99.25). Catalysed by unsaturated pyranuronate lyase: Ga0080559_TMP350.
* Ethanolamine <=> Acetaldehyde. Ethanolamine <=> Acetaldehyde + Ammonia (R00749, EC 4.3.1.7). Catalysed by ethanolamine ammonia-lyase large subunit: Ga0080559_TMP3357; ethanolamine ammonia-lyase small subunit: Ga0080559_TMP3358.
* CDP-diacylglycerol <=> Phosphatidylglycerophosphate. CDP-diacylglycerol + sn-Glycerol 3-phosphate <=> CMP + Phosphatidylglycerophosphate (R01801, EC 2.7.8.5). Catalysed by CDP-diacylglycerol---glycerol-3-phosphate 3-phosphatidyltransferase: Ga0080559_TMP1240.
* Phosphatidylglycerophosphate <=> Phosphatidylglycerol. Phosphatidylglycerophosphate + H2O <=> Phosphatidylglycerol + Orthophosphate (R02029, EC 3.1.3.27). Catalysed by phosphatidylglycerophosphatase A: Ga0080559_TMP3520.
* Cardiolipin <=> Phosphatidylglycerol. 2 Phosphatidylglycerol <=> Cardiolipin + Glycerol (R07390, EC 2.7.8.-). Catalysed by cardiolipin synthase A/B: Ga0080559_TMP2676.
* D-Glucose 6-phosphate <=> D-Glucose. ATP + D-Glucose <=> ADP + D-Glucose 6-phosphate (R00299, EC 2.7.1.2). Catalysed by glucokinase: Ga0080559_TMP3998.
* D-Glucose 6-phosphate <=> D-Fructose 6-phosphate (R00771, EC 5.3.1.9). Catalysed by glucose-6-phosphate isomerase: Ga0080559_TMP4261.
* D-Ornithine <=> 5-Amino-2-oxopentanoic acid. D-Ornithine + 2-Oxo acid <=> 5-Amino-2-oxopentanoic acid + D-Amino acid (R02459, EC 2.6.1.21). Catalysed by D-alanine transaminase: Ga0080559_TMP1537.
* Glutathione <=> Cys-Gly. Glutathione + H2O <=> Cys-Gly + L-Glutamate (R00494, EC 3.4.19.13). Catalysed by gamma-glutamyltranspeptidase / glutathione hydrolase: Ga0080559_TMP1458, Ga0080559_TMP2242, Ga0080559_TMP3333, Ga0080559_TMP4748.
* Cys-Gly <=> Glycine + L-Cysteine. Cys-Gly + H2O <=> L-Cysteine + Glycine (R00899, EC 3.4.11.1, 3.4.11.2). Catalysed by leucyl aminopeptidase: Ga0080559_TMP2057, Ga0080559_TMP4300; aminopeptidase N: Ga0080559_TMP3249.
* Glutathione <=> (5-L-Glutamyl)-L-amino acid. Glutathione + L-Amino acid <=> Cys-Gly + (5-L-Glutamyl)-L-amino acid (R01262, EC 2.3.2.2). Catalysed by gamma-glutamyltranspeptidase / glutathione hydrolase: Ga0080559_TMP1458, Ga0080559_TMP2242, Ga0080559_TMP3333, Ga0080559_TMP4748.
* Glutathione <=> R-S-Glutathione. RX + Glutathione <=> Halide + R-S-Glutathione (R03522, EC 2.5.1.18). Catalysed by glutathione S-transferase: Ga0080559_TMP2316, Ga0080559_TMP2464, Ga0080559_TMP3454, Ga0080559_TMP4793.
* R-S-Glutathione <=> R-S-Cysteinylglycine. R-S-Glutathione + H2O <=> R-S-Cysteinylglycine + L-Glutamate (R03916, EC 2.3.2.2). Catalysed by gamma-glutamyltranspeptidase / glutathione hydrolase: Ga0080559_TMP1458, Ga0080559_TMP2242, Ga0080559_TMP3333, Ga0080559_TMP4748.
* R-S-Cysteinylglycine <=> S-Substituted L-cysteine. R-S-Cysteinylglycine + H2O <=> S-Substituted L-cysteine + Glycine (R04951, EC 3.4.11.1, 3.4.11.2). Catalysed by leucyl aminopeptidase: Ga0080559_TMP2057, Ga0080559_TMP4300; aminopeptidase N: Ga0080559_TMP3249.
* Glutathione disulfide <=> Glutathione. 2 Glutathione + NADP+ <=> Glutathione disulfide + NADPH + H+ (R00115, EC 1.8.1.7). Catalysed by glutathione reductase (NADPH): Ga0080559_TMP113, Ga0080559_TMP600.
* Glutathione <=> 5-Oxoproline + Cys-Gly. Glutathione <=> Cys-Gly + 5-Oxoproline (R11861, EC 4.3.2.7). Catalysed by glutathione-specific gamma-glutamylcyclotransferase: Ga0080559_TMP1295.
* Glutathione disulfide <=> Glutathione. Hydrogen peroxide + 2 Glutathione <=> Glutathione disulfide + 2 H2O (R00274, EC 1.11.1.9). Catalysed by glutathione peroxidase: Ga0080559_TMP3257.
* Glutathione disulfide <=> Glutathione. 2 Glutathione + ROOH <=> Glutathione disulfide + H2O + ROH (R12578, EC 1.11.1.27). Catalysed by glutaredoxin/glutathione-dependent peroxiredoxin: Ga0080559_TMP2341.
* Peptide <=> L-Proline. Peptide + H2O <=> L-Proline + Peptide (R00135, EC 3.4.11.5). Catalysed by proline iminopeptidase: Ga0080559_TMP1941.
* (R)-Malate <=> Pyruvate. (R)-Malate + NAD+ <=> Pyruvate + CO2 + NADH + H+ (R00215, EC 1.1.1.83). Catalysed by tartrate dehydrogenase/decarboxylase / D-malate dehydrogenase: Ga0080559_TMP2624, Ga0080559_TMP2891.
* 4-Carboxy-4-hydroxy-2-oxoadipate <=> Oxaloacetate. 4-Carboxy-4-hydroxy-2-oxoadipate <=> Oxaloacetate + Pyruvate (R00350, EC 4.1.3.17). Catalysed by 4-hydroxy-4-methyl-2-oxoglutarate aldolase: Ga0080559_TMP3337.
* 4-Hydroxy-2-oxoglutarate <=> Glyoxylate. 4-Hydroxy-2-oxoglutarate <=> Pyruvate + Glyoxylate (R00470, EC 4.1.3.42). Catalysed by 2-dehydro-3-deoxyphosphogluconate aldolase / (4S)-4-hydroxy-2-oxoglutarate aldolase: Ga0080559_TMP4029.
* ITP <=> IMP. ITP + H2O <=> IMP + Diphosphate (R00720, EC 3.6.1.66). Catalysed by XTP/dITP diphosphohydrolase: Ga0080559_TMP1904; nucleoside triphosphate diphosphatase: Ga0080559_TMP4313.
* ITP <=> IDP. ATP + IDP <=> ADP + ITP (R00722, EC 2.7.4.6). Catalysed by nucleoside-diphosphate kinase: Ga0080559_TMP4294.
* Ethanol <=> Acetaldehyde. Ethanol + NAD+ <=> Acetaldehyde + NADH + H+ (R00754, EC 1.1.1.1). Catalysed by S-(hydroxymethyl)glutathione dehydrogenase / alcohol dehydrogenase: Ga0080559_TMP1773; alcohol dehydrogenase, propanol-preferring: Ga0080559_TMP3888.
* Mannitol <=> D-Fructose. Mannitol + NAD+ <=> D-Fructose + NADH + H+ (R00868, EC 1.1.1.67). Catalysed by mannitol 2-dehydrogenase: Ga0080559_TMP4555, Ga0080559_TMP5203.
* D-Ribose <=> D-Ribose 5-phosphate. ATP + D-Ribose <=> ADP + D-Ribose 5-phosphate (R01051, EC 2.7.1.15). Catalysed by ribokinase: Ga0080559_TMP1910.
* ADP-ribose <=> D-Ribose 5-phosphate. ADP-ribose + H2O <=> AMP + D-Ribose 5-phosphate (R01054, EC 3.6.1.13, 3.6.1.-). Catalysed by ADP-ribose diphosphatase: Ga0080559_TMP4273.
* O-Acetyl-L-homoserine <=> L-Homocysteine. O-Acetyl-L-homoserine + Hydrogen sulfide <=> L-Homocysteine + Acetate (R01287, EC 2.5.1.49). Catalysed by O-acetylhomoserine (thiol)-lyase: Ga0080559_TMP722.
* Acyl-[acyl-carrier protein] <=> trans-2,3-Dehydroacyl-[acyl-carrier protein]. Acyl-[acyl-carrier protein] + NADP+ <=> trans-2,3-Dehydroacyl-[acyl-carrier protein] + NADPH + H+ (R01404, EC 1.3.1.10). Catalysed by enoyl-[acyl-carrier protein] reductase I: Ga0080559_TMP4056, Ga0080559_TMP690.
* 5-Methylcytosine <=> Thymine. 5-Methylcytosine + H2O <=> Thymine + Ammonia (R01411, EC 3.5.4.1). Catalysed by cytosine/creatinine deaminase: Ga0080559_TMP2283.
* D-Xylonate <=> 2-Dehydro-3-deoxy-D-xylonate. D-Xylonate <=> 2-Dehydro-3-deoxy-D-xylonate + H2O (R02429, EC 4.2.1.82). Catalysed by xylonate dehydratase: Ga0080559_TMP3618.
* Cob(I)alamin <=> Cobamide coenzyme. ATP + Cob(I)alamin <=> Triphosphate + Cobamide coenzyme (R01492, EC 2.5.1.17). Catalysed by cob(I)alamin adenosyltransferase: Ga0080559_TMP1483; cob(I)alamin adenosyltransferase: Ga0080559_TMP4819.
* Deoxycytidine <=> dCMP. dCMP + H2O <=> Deoxycytidine + Orthophosphate (R01664, EC 3.1.3.5, 3.1.3.89). Catalysed by 5'/3'-nucleotidase: Ga0080559_TMP3920; 5'-nucleotidase: Ga0080559_TMP1960; 5'-nucleotidase / UDP-sugar diphosphatase: Ga0080559_TMP1191.
* Butanoic acid <=> Butanoyl-CoA. Butanoyl-CoA + Acetate <=> Butanoic acid + Acetyl-CoA (R01179, EC 2.8.3.8). Catalysed by acetate CoA/acetoacetate CoA-transferase alpha subunit: Ga0080559_TMP1269; acetate CoA/acetoacetate CoA-transferase beta subunit: Ga0080559_TMP1270.
* Pyridoxal <=> Pyridoxamine. Pyridoxamine + H2O + Oxygen <=> Pyridoxal + Ammonia + Hydrogen peroxide (R01710, EC 1.4.3.5). Catalysed by pyridoxamine 5'-phosphate oxidase: Ga0080559_TMP4057.
* Pyridoxal <=> Pyridoxine. Pyridoxine + Oxygen <=> Pyridoxal + Hydrogen peroxide (R01711, EC 1.4.3.5). Catalysed by pyridoxamine 5'-phosphate oxidase: Ga0080559_TMP4057.
* (R)-S-Lactoylglutathione <=> (R)-Lactate. (R)-S-Lactoylglutathione + H2O <=> Glutathione + (R)-Lactate (R01736, EC 3.1.2.6). Catalysed by hydroxyacylglutathione hydrolase: Ga0080559_TMP1324, Ga0080559_TMP1589.
* O-Acetyl-L-homoserine <=> L-Homoserine. Acetyl-CoA + L-Homoserine <=> CoA + O-Acetyl-L-homoserine (R01776, EC 2.3.1.31). Catalysed by homoserine O-acetyltransferase/O-succinyltransferase: Ga0080559_TMP4889; homoserine O-succinyltransferase/O-acetyltransferase: Ga0080559_TMP4017.
